PaH2_transposed_filled_constrained (YahyaFarooqi/AntiGEM): Histidine metabolism
Organism: Bacillus subtilis subsp. subtilis str. 168
6 reactions and 6 genes.
The model file names no subsystems; reactions are grouped by the subsystem or pathway that their identifiers have in BiGG, VMH, KEGG or MetaCyc, so a group may be only a fragment of its pathway.

reaction | equation | compartment | EC | gene rule | PMID
Histidinol-phosphatase | H2O + L-Histidinol phosphate -> L-Histidinol + Phosphate | cytosol | 3.1.3.15 | hisK [BSU29620] | -
Histidinol dehydrogenase | H2O + L-Histidinol + 2 NAD+ -> 3 H+ + L-Histidine + 2 NADH | cytosol | 1.1.1.23 | hisD [BSU34910] | -
1-(5-phosphoribosyl)-5-[(5-phosphoribosylamino)methylideneamino)imidazole-4-carboxamide isomerase | 1-(5-Phosphoribosyl)-5-[(5-phosphoribosylamino)methylideneamino]imidazole-4-carboxamide -> 5-[(5-phospho-1-deoxyribulos-1-ylamino)methylideneamino]-1-(5-phosphoribosyl)imidazole-4-carboxamide | cytosol | 5.3.1.16 | hisA [BSU34880] | -
Phosphoribosylpyrophosphate synthetase | ATP + Alpha-D-Ribose 5-phosphate -> AMP + H+ + 5-Phospho-alpha-D-ribose 1-diphosphate | cytosol | 2.7.6.1 | prs [BSU00510] | -
ATP phosphoribosyltransferase | ATP + 5-Phospho-alpha-D-ribose 1-diphosphate -> Diphosphate + 1-(5-Phosphoribosyl)-ATP | cytosol | 2.4.2.17 | hisG [BSU34920] | -
Phosphoribosyl-ATP pyrophosphatase | H2O + 1-(5-Phosphoribosyl)-ATP -> H+ + Diphosphate + 1-(5-Phosphoribosyl)-AMP | cytosol | 3.6.1.31 | hisIE [BSU34860] | -

Genes: hisG, hisD, hisK, hisIE, hisA, prs